Biotin metabolism in Homo sapiens
Subsystem of blankName (saracardoso/Metabolic_Models), a genome-scale metabolic model of Homo sapiens. It holds 14 reactions and 4 genes.

1. MAR07662, EC 3.5.1.12
   biocytin + H2O → biotin + lysine  (nucleus)
   Genes: BTD Closed in the default model.

2. MAR07663, EC 3.5.1.12
   biocytin + H2O → biotin + lysine  (extracellular)
   Genes: BTD Closed in the default model.

3. MAR07661, EC 3.5.1.12
   biocytin + H2O → biotin + lysine  (cytosol)
   Genes: BTD Closed in the default model.

4. MAR07668, EC 6.3.4.9, 6.3.4.10, 6.3.4.11, 6.3.4.15
   ATP + biotin + H+ → biotinyl-5-AMP + PPi  (cytosol)
   Genes: HLCS Closed in the default model.

5. MAR07670, EC 6.3.4.9, 6.3.4.10, 6.3.4.11, 6.3.4.15
   apoC-lys + biotinyl-5-AMP → AMP + apoC-lys_btn + H+  (cytosol)
   Genes: HLCS Closed in the default model.

6. MAR07671, EC 3.4.-.-
   apoC-lys_btn + H2O → MAM00185c + biocytin  (cytosol) Closed in the default model.

7. MAR07669
   MAM00185c + lysine → apoC-lys + H+ + H2O  (cytosol) Closed in the default model.

8. MAR07672, EC 6.3.4.14
   apoC-lys_btn + ATP + HCO3- → ADP + carboxybiotin-carboxyl-carrier + H+ + Pi  (cytosol)
   Genes: ACACB or ACACA Closed in the default model.

9. MAR07673, EC 6.4.1.2
   acetyl-CoA + carboxybiotin-carboxyl-carrier → apoC-lys_btn + malonyl-CoA  (cytosol)
   Genes: ACACB or ACACA Closed in the default model.

10. Apocarboxylase Formation, Mitochondrial (MAR00073)
   lysine + MAM00185m → H+ + H2O + apoC-lys  (mitochondria) Closed in the default model.

11. Holocarboxylase Synthestase (Biotin Protein Ligase), Mitochondrial (MAR00092), EC 3.5.1.12
   apoC-lys + biotinyl-5-AMP → AMP + H+ + apoC-lys_btn  (mitochondria)
   Genes: HLCS Closed in the default model.

12. Proteolysis of ApoC-Lys-Biotin, Mitochondrial (MAR00074)
   H2O + apoC-lys_btn → MAM00185m + biocytin  (mitochondria) Closed in the default model.

13. Biotinidase (Biotin), Mitochondrial (MAR00091), EC 3.5.1.12
   H2O + biocytin → lysine + biotin  (mitochondria)
   Genes: BTD
   Evidence: PMID 12459313, 15059618 Closed in the default model.

14. Biotin-[Acetyl Coenzyme A-Carboxylase] Ligase, Mitochondrial (MAR00086), EC 6.3.4.15
   ATP + H+ + biotin → PPi + biotinyl-5-AMP  (mitochondria)
   Genes: HLCS
   Evidence: PMID 12459313, 7842009 Closed in the default model.